One subsystem of Bifidobacterium_animalis_subsp__lactis_DSM_10140_SEED_model (Waschina/gapseqEval), a genome-scale metabolic model of Bifidobacterium animalis: 14 reactions and 6 genes.
The model file names no subsystems; reactions are grouped by the subsystem or pathway that their identifiers have in BiGG, VMH, KEGG or MetaCyc, so a group may be only a fragment of its pathway.

reaction | equation | compartment | EC | gene rule | PMID
dimethyallyl diphosphate:NADP+ oxidoreductase | NADPH + H+ + 1-Hydroxy-2-methyl-2-butenyl 4-diphosphate → H2O + NADP + DMAPP | cytosol_0 | 1.17.1.2 | fig|555970.3.peg.1164 | -
Dimethylallyl-diphosphate:isopentenyl-diphosphate | Isopentenyldiphosphate + DMAPP ⇌ PPi + H+ + Geranyldiphosphate | cytosol_0 | 2.5.1.1 | unknown genes and fig|555970.3.peg.1104 and unknown gene | -
Geranyl-diphosphate:isopentenyl-diphosphate geranyltrans-transferase | Isopentenyldiphosphate + Geranyldiphosphate ⇌ PPi + H+ + Farnesyldiphosphate | cytosol_0 | 2.5.1.10 | unknown gene and fig|555970.3.peg.1104 and unknown genes | -
trans trans Farnesyl diphosphate isopentenyl diphosphate farnesyltranstransferase | Isopentenyldiphosphate + Farnesyldiphosphate → PPi + H+ + Geranylgeranyl diphosphate | cytosol_0 | 2.5.1.29 | fig|555970.3.peg.1104 | -
Undecaprenyl diphosphate synthase | 8 Isopentenyldiphosphate + Farnesyldiphosphate → 8 PPi + 8 H+ + Bactoprenyl diphosphate | cytosol_0 | 2.5.1.31 | unknown gene | -
2E 6E farnesyl diphosphate isopentenyl diphosphate farnesyltranstransferase adding 3 isopentenyl units | 3 Isopentenyldiphosphate + Farnesyldiphosphate → all-trans-Hexaprenyl diphosphate + 3 H+ + 3 PPi | cytosol_0 | 2.5.1.83 | unknown gene | -
Isopentenyl-diphosphate delta3-delta2-isomerase | DMAPP → Isopentenyldiphosphate | cytosol_0 | 5.3.3.2 | unknown gene | -
1-Deoxy-D-xylulose-5-phosphate isomeroreductase | NADP + 2-C-methyl-D-erythritol4-phosphate ⇌ NADPH + H+ + 1-deoxy-D-xylulose5-phosphate | cytosol_0 | 1.1.1.267 | fig|555970.3.peg.1254 | -
1-hydroxy-2-methyl-2-(E)-butenyl 4-diphosphate reductase (dmpp) | NADH + H+ + 1-Hydroxy-2-methyl-2-butenyl 4-diphosphate → H2O + NAD + DMAPP | cytosol_0 | 1.17.1.2 | fig|555970.3.peg.1164 | -
isopentenyl diphosphate NAD plus oxidoreductase | NADH + H+ + 1-Hydroxy-2-methyl-2-butenyl 4-diphosphate → H2O + NAD + Isopentenyldiphosphate | cytosol_0 | 1.17.1.2 | fig|555970.3.peg.1164 | -
CTP: 2-C-Methyl-D-erythritol 4-phosphate cytidylyltransferase | CTP + 2-C-methyl-D-erythritol4-phosphate ⇌ PPi + 4--cytidine5-diphospho-2-C-methyl-D-erythritol | cytosol_0 | 2.7.7.60 | fig|555970.3.peg.340 | -
ATP 4 Cytidine 5 diphospho 2 C methyl D erythritol 2 phosphotransferase | ATP + 4--cytidine5-diphospho-2-C-methyl-D-erythritol ⇌ ADP + H+ + 2-phospho-4--cytidine5-diphospho-2-C-methyl-D-erythritol | cytosol_0 | 2.7.1.148 | fig|555970.3.peg.1600 | -
2 Phospho 4 cytidine 5 diphospho 2 C methyl D erythritol CMP lyase cyclizing | 2-phospho-4--cytidine5-diphospho-2-C-methyl-D-erythritol ⇌ CMP + 2-C-methyl-D-erythritol2-4-cyclodiphosphate | cytosol_0 | 4.6.1.12 | fig|555970.3.peg.991 | -
isopentenyl-diphosphate:NAD(P)+ oxidoreductase | NADPH + H+ + 1-Hydroxy-2-methyl-2-butenyl 4-diphosphate → H2O + NADP + Isopentenyldiphosphate | cytosol_0 | 1.17.1.2 | fig|555970.3.peg.1164 | -

Genes: fig|555970.3.peg.1164, fig|555970.3.peg.1104, fig|555970.3.peg.1254, fig|555970.3.peg.991, fig|555970.3.peg.1600, fig|555970.3.peg.340

Subsystem: Terpenoid backbone biosynthesis